# Metabolic pathways - Thermomonospora curvata (part 5 of 8)
KEGG pathway tcu01100
Organism: Thermomonospora curvata (Prokaryotes > Bacteria > Actinomycetota > Thermomonospora)
Projected from a reference pathway through KEGG orthologs, so not all of it need apply to this organism.

## Thiamine salvage pathway, HMP/HET => TMP (module M00899, partly present)
(4) 4-Amino-5-hydroxymethyl-2-methylpyrimidine diphosphate + 4-Methyl-5-(2-phosphooxyethyl)thiazole <=> Thiamin monophosphate. 4-Amino-5-hydroxymethyl-2-methylpyrimidine diphosphate + 4-Methyl-5-(2-phosphooxyethyl)thiazole <=> Diphosphate + Thiamin monophosphate (R03223, EC 2.5.1.3). Catalysed by thiamine-phosphate pyrophosphorylase: Tcur_3030.

## GABA biosynthesis, eukaryotes, putrescine => GABA (module M00135, partly present)
(1) Putrescine <=> N-Acetylputrescine. Reaction R01156. No gene is listed for this step.
(2) N-Acetylputrescine <=> N4-Acetylaminobutanal. N-Acetylputrescine + H2O + Oxygen <=> N4-Acetylaminobutanal + Ammonia + Hydrogen peroxide (R04025, EC 1.4.3.4). Catalysed by monoamine oxidase: Tcur_3201.
(3) N4-Acetylaminobutanal <=> 4-Acetamidobutanoate. N4-Acetylaminobutanal + NAD+ + H2O <=> 4-Acetamidobutanoate + NADH + H+ (R05050, EC 1.2.1.3). Catalysed by aldehyde dehydrogenase (NAD+): Tcur_0851, Tcur_1827, Tcur_2580.
(4) 4-Acetamidobutanoate <=> 4-Aminobutanoate. Reaction R01987. No gene is listed for this step.

## Acylglycerol degradation (module M00098, partly present)
(1) Triacylglycerol <=> 1,2-Diacyl-sn-glycerol. Triacylglycerol + H2O <=> 1,2-Diacyl-sn-glycerol + Fatty acid (R02250, EC 3.1.1.3). Catalysed by triacylglycerol lipase: Tcur_3564.
(2) 1,2-Diacyl-sn-glycerol <=> 1-Acylglycerol. 1,2-Diacyl-sn-glycerol + H2O <=> 1-Acylglycerol + Fatty acid (R02687, EC 3.1.1.3). Catalysed by triacylglycerol lipase: Tcur_3564.
(3) 1-Acylglycerol <=> Glycerol. Reaction R01351. No gene is listed for this step.

## Assimilatory nitrate reduction, nitrate => ammonia (module M00531, partly present)
(1) Nitrate <=> Nitrite. Nitrite + Acceptor + H2O <=> Nitrate + Reduced acceptor (R00798, EC 1.7.99.-). Catalysed by assimilatory nitrate reductase electron transfer subunit: Tcur_2413; assimilatory nitrate reductase catalytic subunit: Tcur_2414.
(2) Nitrite <=> Ammonia. Ammonia + 3 NAD+ + 2 H2O <=> Nitrite + 3 NADH + 3 H+ (R00787, EC 1.7.1.15). Catalysed by nitrite reductase (NADH) large subunit: Tcur_2412; nitrite reductase (NADH) small subunit: Tcur_2411.

## Glycogen degradation, glycogen => glucose-6P (module M00855, partly present)
(1) Starch <=> D-Glucose 1-phosphate. Starch + Orthophosphate <=> Amylose + D-Glucose 1-phosphate (R02111, EC 2.4.1.1). Catalysed by glycogen phosphorylase: Tcur_3582; 4-alpha-glucanotransferase: Tcur_1347.
(2) D-Glucose 1-phosphate <=> D-Glucose 6-phosphate (R08639, EC 5.4.2.2). Catalysed by phosphoglucomutase: Tcur_1724.

## dTDP-L-Rha biosynthesis, Glc-1P => dTDP-L-Rha (module M00793, partly present)
(1) D-Glucose 1-phosphate <=> dTDP-glucose. dTTP + D-Glucose 1-phosphate <=> Diphosphate + dTDP-glucose (R02328, EC 2.7.7.24). Catalysed by glucose-1-phosphate thymidylyltransferase: Tcur_2763.
(2) dTDP-glucose <=> dTDP-4-oxo-6-deoxy-D-glucose. dTDP-glucose <=> dTDP-4-oxo-6-deoxy-D-glucose + H2O (R06513, EC 4.2.1.46). Catalysed by dTDP-glucose 4,6-dehydratase: Tcur_2799.
(3) dTDP-4-oxo-6-deoxy-D-glucose <=> dTDP-4-dehydro-beta-L-rhamnose. Reaction R06514. No gene is listed for this step.
(4) dTDP-4-dehydro-beta-L-rhamnose <=> dTDP-L-rhamnose. Reaction R02777. No gene is listed for this step.

## Guanine ribonucleotide degradation, GMP => Urate (module M00959, partly present)
(1) GMP <=> Guanosine. GMP + H2O <=> Guanosine + Orthophosphate (R01227, EC 3.1.3.5). Catalysed by 5'-nucleotidase / UDP-sugar diphosphatase: Tcur_1235.
(2) Guanosine <=> Guanine. Guanosine + Orthophosphate <=> Guanine + alpha-D-Ribose 1-phosphate (R02147, EC 2.4.2.1). Catalysed by purine-nucleoside phosphorylase: Tcur_4182; purine-nucleoside/S-methyl-5'-thioadenosine phosphorylase / adenosine deaminase: Tcur_3850.
(3) Guanine <=> Xanthine. Reaction R01676. No gene is listed for this step.
(4) Xanthine <=> Urate. Reaction R02103 or R02107. No gene is listed for this step.

## Further reactions
Acetoacetyl-[acp] <=> (3R)-3-Hydroxybutanoyl-[acyl-carrier protein]. (3R)-3-Hydroxybutanoyl-[acyl-carrier protein] + NADP+ <=> Acetoacetyl-[acp] + NADPH + H+ (R04533, EC 1.1.1.100). Catalysed by 3-oxoacyl-[acyl-carrier protein] reductase: Tcur_0220, Tcur_1223, Tcur_1473, Tcur_2277, Tcur_3385, Tcur_4195, Tcur_4615.
(3R)-3-Hydroxybutanoyl-[acyl-carrier protein] <=> But-2-enoyl-[acyl-carrier protein]. (3R)-3-Hydroxybutanoyl-[acyl-carrier protein] <=> But-2-enoyl-[acyl-carrier protein] + H2O (R04428, EC 4.2.1.59). Catalysed by 3-hydroxyacyl-[acyl-carrier-protein] dehydratase: Tcur_0218.
Butyryl-[acp] + Malonyl-[acyl-carrier protein] <=> 3-Oxohexanoyl-[acp]. Butyryl-[acp] + Malonyl-[acyl-carrier protein] <=> 3-Oxohexanoyl-[acp] + CO2 + Acyl-carrier protein (R04952, EC 2.3.1.179). Catalysed by 3-oxoacyl-[acyl-carrier-protein] synthase II: Tcur_0216, Tcur_1638.
3-Oxohexanoyl-[acp] <=> (3R)-3-Hydroxyhexanoyl-[acyl-carrier protein]. (3R)-3-Hydroxyhexanoyl-[acyl-carrier protein] + NADP+ <=> 3-Oxohexanoyl-[acp] + NADPH + H+ (R04953, EC 1.1.1.100). Catalysed by 3-oxoacyl-[acyl-carrier protein] reductase: Tcur_0220, Tcur_1223, Tcur_1473, Tcur_2277, Tcur_3385, Tcur_4195, Tcur_4615.
(3R)-3-Hydroxyhexanoyl-[acyl-carrier protein] <=> trans-Hex-2-enoyl-[acp]. (3R)-3-Hydroxyhexanoyl-[acyl-carrier protein] <=> trans-Hex-2-enoyl-[acp] + H2O (R04954, EC 4.2.1.59). Catalysed by 3-hydroxyacyl-[acyl-carrier-protein] dehydratase: Tcur_0218.
Hexanoyl-[acp] + Malonyl-[acyl-carrier protein] <=> 3-Oxooctanoyl-[acp]. Hexanoyl-[acp] + Malonyl-[acyl-carrier protein] <=> 3-Oxooctanoyl-[acp] + CO2 + Acyl-carrier protein (R04957, EC 2.3.1.179). Catalysed by 3-oxoacyl-[acyl-carrier-protein] synthase II: Tcur_0216, Tcur_1638.
3-Oxooctanoyl-[acp] <=> (3R)-3-Hydroxyoctanoyl-[acyl-carrier protein]. (3R)-3-Hydroxyoctanoyl-[acyl-carrier protein] + NADP+ <=> 3-Oxooctanoyl-[acp] + NADPH + H+ (R04536, EC 1.1.1.100). Catalysed by 3-oxoacyl-[acyl-carrier protein] reductase: Tcur_0220, Tcur_1223, Tcur_1473, Tcur_2277, Tcur_3385, Tcur_4195, Tcur_4615.
(3R)-3-Hydroxyoctanoyl-[acyl-carrier protein] <=> trans-Oct-2-enoyl-[acp]. (3R)-3-Hydroxyoctanoyl-[acyl-carrier protein] <=> trans-Oct-2-enoyl-[acp] + H2O (R04537, EC 4.2.1.59). Catalysed by 3-hydroxyacyl-[acyl-carrier-protein] dehydratase: Tcur_0218.
Octanoyl-[acp] + Malonyl-[acyl-carrier protein] <=> 3-Oxodecanoyl-[acp]. Octanoyl-[acp] + Malonyl-[acyl-carrier protein] <=> 3-Oxodecanoyl-[acp] + CO2 + Acyl-carrier protein (R04960, EC 2.3.1.179). Catalysed by 3-oxoacyl-[acyl-carrier-protein] synthase II: Tcur_0216, Tcur_1638.
3-Oxodecanoyl-[acp] <=> (3R)-3-Hydroxydecanoyl-[acyl-carrier protein]. (3R)-3-Hydroxydecanoyl-[acyl-carrier protein] + NADP+ <=> 3-Oxodecanoyl-[acp] + NADPH (R04534, EC 1.1.1.100). Catalysed by 3-oxoacyl-[acyl-carrier protein] reductase: Tcur_0220, Tcur_1223, Tcur_1473, Tcur_2277, Tcur_3385, Tcur_4195, Tcur_4615.
(3R)-3-Hydroxydecanoyl-[acyl-carrier protein] <=> trans-Dec-2-enoyl-[acp]. (3R)-3-Hydroxydecanoyl-[acyl-carrier protein] <=> trans-Dec-2-enoyl-[acp] + H2O (R04535, EC 4.2.1.59). Catalysed by 3-hydroxyacyl-[acyl-carrier-protein] dehydratase: Tcur_0218.
Decanoyl-[acp] + Malonyl-[acyl-carrier protein] <=> 3-Oxododecanoyl-[acp]. Decanoyl-[acp] + Malonyl-[acyl-carrier protein] <=> 3-Oxododecanoyl-[acp] + CO2 + Acyl-carrier protein (R04963, EC 2.3.1.179). Catalysed by 3-oxoacyl-[acyl-carrier-protein] synthase II: Tcur_0216, Tcur_1638.
3-Oxododecanoyl-[acp] <=> (3R)-3-Hydroxydodecanoyl-[acyl-carrier protein]. (3R)-3-Hydroxydodecanoyl-[acyl-carrier protein] + NADP+ <=> 3-Oxododecanoyl-[acp] + NADPH + H+ (R04964, EC 1.1.1.100). Catalysed by 3-oxoacyl-[acyl-carrier protein] reductase: Tcur_0220, Tcur_1223, Tcur_1473, Tcur_2277, Tcur_3385, Tcur_4195, Tcur_4615.
(3R)-3-Hydroxydodecanoyl-[acyl-carrier protein] <=> trans-Dodec-2-enoyl-[acp]. (3R)-3-Hydroxydodecanoyl-[acyl-carrier protein] <=> trans-Dodec-2-enoyl-[acp] + H2O (R04965, EC 4.2.1.59). Catalysed by 3-hydroxyacyl-[acyl-carrier-protein] dehydratase: Tcur_0218.
Dodecanoyl-[acyl-carrier protein] + Malonyl-[acyl-carrier protein] <=> 3-Oxotetradecanoyl-[acp]. Dodecanoyl-[acyl-carrier protein] + Malonyl-[acyl-carrier protein] <=> 3-Oxotetradecanoyl-[acp] + CO2 + Acyl-carrier protein (R04726, EC 2.3.1.179). Catalysed by 3-oxoacyl-[acyl-carrier-protein] synthase II: Tcur_0216, Tcur_1638.
3-Oxotetradecanoyl-[acp] <=> (3R)-3-Hydroxytetradecanoyl-[acyl-carrier protein]. (3R)-3-Hydroxytetradecanoyl-[acyl-carrier protein] + NADP+ <=> 3-Oxotetradecanoyl-[acp] + NADPH + H+ (R04566, EC 1.1.1.100). Catalysed by 3-oxoacyl-[acyl-carrier protein] reductase: Tcur_0220, Tcur_1223, Tcur_1473, Tcur_2277, Tcur_3385, Tcur_4195, Tcur_4615.
(3R)-3-Hydroxytetradecanoyl-[acyl-carrier protein] <=> trans-Tetradec-2-enoyl-[acp]. (3R)-3-Hydroxytetradecanoyl-[acyl-carrier protein] <=> trans-Tetradec-2-enoyl-[acp] + H2O (R04568, EC 4.2.1.59). Catalysed by 3-hydroxyacyl-[acyl-carrier-protein] dehydratase: Tcur_0218.
Tetradecanoyl-[acp] + Malonyl-[acyl-carrier protein] <=> 3-Oxohexadecanoyl-[acp]. Tetradecanoyl-[acp] + Malonyl-[acyl-carrier protein] <=> 3-Oxohexadecanoyl-[acp] + CO2 + Acyl-carrier protein (R04968, EC 2.3.1.179). Catalysed by 3-oxoacyl-[acyl-carrier-protein] synthase II: Tcur_0216, Tcur_1638.
3-Oxohexadecanoyl-[acp] <=> (3R)-3-Hydroxypalmitoyl-[acyl-carrier protein]. (3R)-3-Hydroxypalmitoyl-[acyl-carrier protein] + NADP+ <=> 3-Oxohexadecanoyl-[acp] + NADPH + H+ (R04543, EC 1.1.1.100). Catalysed by 3-oxoacyl-[acyl-carrier protein] reductase: Tcur_0220, Tcur_1223, Tcur_1473, Tcur_2277, Tcur_3385, Tcur_4195, Tcur_4615.
(3R)-3-Hydroxypalmitoyl-[acyl-carrier protein] <=> trans-Hexadec-2-enoyl-[acp]. (3R)-3-Hydroxypalmitoyl-[acyl-carrier protein] <=> trans-Hexadec-2-enoyl-[acp] + H2O (R04544, EC 4.2.1.59). Catalysed by 3-hydroxyacyl-[acyl-carrier-protein] dehydratase: Tcur_0218.
(25R)-3alpha,7alpha,12alpha-Trihydroxy-5beta-cholestan-26-oyl-CoA <=> (25S)-3alpha,7alpha,12alpha-Trihydroxy-5beta-cholestan-26-oyl-CoA (R08734, EC 5.1.99.4). Catalysed by alpha-methylacyl-CoA racemase: Tcur_1859.
(25R)-3alpha,7alpha-Dihydroxy-5beta-cholestanoyl-CoA <=> (25S)-3alpha,7alpha-Dihydroxy-5beta-cholestanoyl-CoA (R08739, EC 5.1.99.4). Catalysed by alpha-methylacyl-CoA racemase: Tcur_1859.
3-Oxopropanoate <=> 3-Hydroxypropanoate. 3-Hydroxypropanoate + NADP+ <=> 3-Oxopropanoate + NADPH + H+ (R09289, EC 1.1.1.-). Catalysed by 3-hydroxypropanoate dehydrogenase: Tcur_1868.
3-Hydroxypropionyl-CoA <=> Propenoyl-CoA. 3-Hydroxypropionyl-CoA <=> Propenoyl-CoA + H2O (R03045, EC 4.2.1.17). Catalysed by enoyl-CoA hydratase: Tcur_2497.
2-Methylfumaryl-CoA <=> 3-Methylfumaryl-CoA (R09283, EC 5.4.1.3). Catalysed by 2-methylfumaryl-CoA isomerase: Tcur_4637.
Long-chain trans-2-enoyl-[acyl-carrier protein] => Long-chain acyl-[acyl-carrier protein]. Long-chain acyl-[acyl-carrier protein] + NAD+ <=> Long-chain trans-2-enoyl-[acyl-carrier protein] + NADH + H+ (R13261, EC 1.3.1.118). Catalysed by meromycolic acid enoyl-[acyl-carrier protein] reductase: Tcur_2278.
Very-long-chain trans-2-enoyl-[acyl-carrier protein] => Very-long-chain acyl-[acyl-carrier protein]. Very-long-chain acyl-[acyl-carrier protein] + NAD+ <=> Very-long-chain trans-2-enoyl-[acyl-carrier protein] + NADH + H+ (R13265, EC 1.3.1.118). Catalysed by meromycolic acid enoyl-[acyl-carrier protein] reductase: Tcur_2278.
Ultra-long-chain mono-unsaturated trans-2-enoyl-[acyl-carrier protein] <=> Ultra-long-chain mono-unsaturated acyl-[acyl-carrier protein]. Ultra-long-chain mono-unsaturated acyl-[acyl-carrier protein] + NAD+ <=> Ultra-long-chain mono-unsaturated trans-2-enoyl-[acyl-carrier protein] + NADH + H+ (R13269, EC 1.3.1.118). Catalysed by meromycolic acid enoyl-[acyl-carrier protein] reductase: Tcur_2278.
Ultra-long-chain di-unsaturated trans-2-enoyl-[acyl-carrier protein] <=> Ultra-long-chain di-unsaturated acyl-[acyl-carrier protein]. Ultra-long-chain di-unsaturated acyl-[acyl-carrier protein] + NAD+ <=> Ultra-long-chain di-unsaturated trans-2-enoyl-[acyl-carrier protein] + NADH + H+ (R13273, EC 1.3.1.118). Catalysed by meromycolic acid enoyl-[acyl-carrier protein] reductase: Tcur_2278.
4-Hydroxybutyryl-CoA <=> Crotonoyl-CoA. 4-Hydroxybutyryl-CoA <=> Crotonoyl-CoA + H2O (R10782, EC 4.2.1.120). Catalysed by 4-hydroxybutyryl-CoA dehydratase / vinylacetyl-CoA-Delta-isomerase: Tcur_0955.
3-Oxo-OPC8-CoA <=> OPC6-CoA. OPC6-CoA + Acetyl-CoA <=> CoA + 3-Oxo-OPC8-CoA (R07891, EC 2.3.1.16). Catalysed by acetyl-CoA acyltransferase: Tcur_0842, Tcur_3474, Tcur_3495, Tcur_3654, Tcur_1760.
3-Oxo-OPC6-CoA <=> OPC4-CoA. OPC4-CoA + Acetyl-CoA <=> CoA + 3-Oxo-OPC6-CoA (R07895, EC 2.3.1.16). Catalysed by acetyl-CoA acyltransferase: Tcur_0842, Tcur_3474, Tcur_3495, Tcur_3654, Tcur_1760.
3-Oxo-OPC4-CoA <=> (+)-7-Isojasmonic acid CoA. (+)-7-Isojasmonic acid CoA + Acetyl-CoA <=> CoA + 3-Oxo-OPC4-CoA (R07899, EC 2.3.1.16). Catalysed by acetyl-CoA acyltransferase: Tcur_0842, Tcur_3474, Tcur_3495, Tcur_3654, Tcur_1760.
Dolichyl phosphate <=> Dolichyl beta-D-glucosyl phosphate. UDP-glucose + Dolichyl phosphate <=> UDP + Dolichyl beta-D-glucosyl phosphate (R01005, EC 2.4.1.117). Catalysed by dolichyl-phosphate beta-glucosyltransferase: Tcur_3994.
(2S)-Ethylmalonyl-CoA <=> (2R)-Ethylmalonyl-CoA (R09979, EC 5.1.99.1). Catalysed by methylmalonyl-CoA/ethylmalonyl-CoA epimerase: Tcur_3891.
2-Oxoglutarate <=> L-Glutamate. L-Glutamate + NADP+ + H2O <=> 2-Oxoglutarate + Ammonia + NADPH + H+ (R00248, EC 1.4.1.13, 1.4.1.4). Catalysed by glutamate dehydrogenase (NADP+): Tcur_0396; glutamate synthase (NADPH) large chain: Tcur_2866; glutamate synthase (NADPH) small chain: Tcur_2865.
S-Adenosylmethioninamine <=> 5'-Methylthioadenosine. S-Adenosylmethioninamine + Putrescine <=> 5'-Methylthioadenosine + Spermidine (R01920, EC 2.5.1.16). Catalysed by spermidine synthase: Tcur_1156.
5'-Methylthioadenosine <=> S-Methyl-5-thio-D-ribose 1-phosphate. 5'-Methylthioadenosine + Orthophosphate <=> Adenine + S-Methyl-5-thio-D-ribose 1-phosphate (R01402, EC 2.4.2.28). Catalysed by 5'-methylthioadenosine phosphorylase: Tcur_0904; purine-nucleoside/S-methyl-5'-thioadenosine phosphorylase / adenosine deaminase: Tcur_3850.
S-Methyl-5-thio-D-ribose 1-phosphate <=> S-Methyl-5-thio-D-ribulose 1-phosphate (R04420, EC 5.3.1.23). Catalysed by methylthioribose-1-phosphate isomerase: Tcur_1971.
Acetoacetyl-CoA + Acetyl-CoA <=> (S)-3-Hydroxy-3-methylglutaryl-CoA. (S)-3-Hydroxy-3-methylglutaryl-CoA + CoA <=> Acetyl-CoA + H2O + Acetoacetyl-CoA (R01978, EC 2.3.3.10). Catalysed by hydroxymethylglutaryl-CoA synthase: Tcur_2714.
Dolichyl phosphate D-mannose + [Protein]-L-serine <=> (Man)1 (Ser/Thr)1. Dolichyl phosphate D-mannose + [Protein]-L-serine <=> Dolichyl phosphate + G13027 (R07620, EC 2.4.1.109). Catalysed by dolichyl-phosphate-mannose-protein mannosyltransferase: Tcur_0972.
5-Oxopentanoate <=> Glutarate. 5-Oxopentanoate + NAD+ + H2O <=> Glutarate + NADH + H+ (R02401, EC 1.2.1.20). Catalysed by succinate-semialdehyde dehydrogenase / glutarate-semialdehyde dehydrogenase: Tcur_4249.
(S)-2-Hydroxyglutarate <=> 2-Oxoglutarate. (S)-2-Hydroxyglutarate + Quinone <=> 2-Oxoglutarate + Hydroquinone (R12217, EC 1.1.5.13). Catalysed by (S)-2-hydroxyglutarate dehydrogenase: Tcur_3537.
Glutaryl-CoA <=> Crotonoyl-CoA. Glutaryl-CoA + Electron-transferring flavoprotein <=> Crotonoyl-CoA + Reduced electron-transferring flavoprotein + CO2 (R02488, EC 1.3.8.6). Catalysed by glutaryl-CoA dehydrogenase: Tcur_0541.
L-2-Aminoadipate <=> 2-Oxoadipate. L-2-Aminoadipate + 2-Oxoglutarate <=> 2-Oxoadipate + L-Glutamate (R01939, EC 2.6.1.39). Catalysed by 2-aminoadipate transaminase: Tcur_4975.
D-Glycerate <=> 2-Phospho-D-glycerate. D-Glycerate + ATP <=> 2-Phospho-D-glycerate + ADP (R08572, EC 2.7.1.165). Catalysed by glycerate 2-kinase: Tcur_3130.
D-Ribulose 1,5-bisphosphate <=> 2-Phosphoglycolate + 3-Phospho-D-glycerate. D-Ribulose 1,5-bisphosphate + Oxygen <=> 3-Phospho-D-glycerate + 2-Phosphoglycolate (R03140, EC 4.1.1.39). Catalysed by ribulose-bisphosphate carboxylase large chain: Tcur_1655; ribulose-bisphosphate carboxylase small chain: Tcur_1656.
2-Phosphoglycolate <=> Glycolate. 2-Phosphoglycolate + H2O <=> Glycolate + Orthophosphate (R01334, EC 3.1.3.18). Catalysed by phosphoglycolate phosphatase: Tcur_0817, Tcur_0948, Tcur_4015.
Glycolate + Oxygen <=> Glyoxylate + Hydrogen peroxide (R00475, EC 1.1.3.15). Catalysed by glycolate dehydrogenase FAD-linked subunit: Tcur_0108, Tcur_3271; glycolate dehydrogenase FAD-binding subunit: Tcur_3272; glycolate dehydrogenase iron-sulfur subunit: Tcur_3273.
Glyoxylate + L-Glutamate <=> 2-Oxoglutarate + Glycine. Glycine + 2-Oxoglutarate <=> Glyoxylate + L-Glutamate (R00372, EC 2.6.1.-). Catalysed by 2-aminoadipate transaminase: Tcur_4975.
Glyoxylate <=> Glycine. L-Alanine + Glyoxylate <=> Pyruvate + Glycine (R00369, EC 2.6.1.-). Catalysed by 2-aminoadipate transaminase: Tcur_4975.
D-Ribulose 1-phosphate <=> Glycerone phosphate. D-Ribulose 1-phosphate <=> Glycerone phosphate + Glycolaldehyde (R12696, EC 4.1.2.17). Catalysed by L-fuculose-phosphate aldolase: Tcur_1876.
2-Methoxy-6-all-trans-polyprenyl-1,4-benzoquinol <=> 5-Methoxy-2-methyl-3-(all-trans-polyprenyl)benzene-1,4-diol. S-Adenosyl-L-methionine + 2-Methoxy-6-all-trans-polyprenyl-1,4-benzoquinol <=> S-Adenosyl-L-homocysteine + 5-Methoxy-2-methyl-3-(all-trans-polyprenyl)benzene-1,4-diol (R09737, EC 2.1.1.201). Catalysed by demethylmenaquinone methyltransferase / 2-methoxy-6-polyprenyl-1,4-benzoquinol methylase: Tcur_4421.
UDP-glucose <=> UDP-glucuronate. UDP-glucose + H2O + 2 NAD+ <=> UDP-glucuronate + 2 NADH + 2 H+ (R00286, EC 1.1.1.22). Catalysed by UDPglucose 6-dehydrogenase: Tcur_2901.
D-Xylulose <=> D-Xylulose 5-phosphate. ATP + D-Xylulose <=> ADP + D-Xylulose 5-phosphate (R01639, EC 2.7.1.17). Catalysed by xylulokinase: Tcur_2561.
4-Methylbenzyl alcohol <=> p-Tolualdehyde. 4-Methylbenzyl alcohol + NAD+ <=> p-Tolualdehyde + NADH + H+ (R05282, EC 1.1.1.90). Catalysed by aryl-alcohol dehydrogenase: Tcur_1032.
2-Methylbenzyl alcohol <=> 2-Methylbenzaldehyde. 2-Methylbenzyl alcohol + NAD+ <=> 2-Methylbenzaldehyde + NADH + H+ (R05348, EC 1.1.1.90). Catalysed by aryl-alcohol dehydrogenase: Tcur_1032.
3-Methylbenzyl alcohol <=> 3-Methylbenzaldehyde. 3-Methylbenzyl alcohol + NAD+ <=> 3-Methylbenzaldehyde + NADH + H+ (R05347, EC 1.1.1.90). Catalysed by aryl-alcohol dehydrogenase: Tcur_1032.
(GlcA)1 (GlcNAc)1 (S)1 <=> (GlcA)1 (GlcNAc)1. G09660 + H2O <=> G02632 + Sulfate (R07819, EC 3.1.6.14). Catalysed by N-acetylglucosamine-6-sulfatase: Tcur_0627.
2-(1,2-Epoxy-1,2-dihydrophenyl)acetyl-CoA <=> 2-Oxepin-2(3H)-ylideneacetyl-CoA (R09837, EC 5.3.3.18). Catalysed by 2-(1,2-epoxy-1,2-dihydrophenyl)acetyl-CoA isomerase: Tcur_2697.
3-Oxo-5,6-dehydrosuberyl-CoA <=> 5-Carboxy-2-pentenoyl-CoA. 3-Oxo-5,6-dehydrosuberyl-CoA + CoA <=> 5-Carboxy-2-pentenoyl-CoA + Acetyl-CoA (R09839, EC 2.3.1.223). Catalysed by 2-(1,2-epoxy-1,2-dihydrophenyl)acetyl-CoA isomerase: Tcur_2697.
5-Carboxy-2-pentenoyl-CoA <=> (3S)-3-Hydroxyadipyl-CoA. 5-Carboxy-2-pentenoyl-CoA + H2O <=> (3S)-3-Hydroxyadipyl-CoA (R06942, EC 4.2.1.17). Catalysed by enoyl-CoA hydratase: Tcur_2497.
(3S)-3-Hydroxyadipyl-CoA <=> 3-Oxoadipyl-CoA. (3S)-3-Hydroxyadipyl-CoA + NAD+ <=> 3-Oxoadipyl-CoA + NADH + H+ (R06941, EC 1.1.1.157). Catalysed by 3-hydroxybutyryl-CoA dehydrogenase: Tcur_3900.
3-Oxoadipyl-CoA <=> Succinyl-CoA. Succinyl-CoA + Acetyl-CoA <=> CoA + 3-Oxoadipyl-CoA (R00829, EC 2.3.1.16). Catalysed by acetyl-CoA acyltransferase: Tcur_0842, Tcur_3474, Tcur_3495, Tcur_3654, Tcur_1760.
3,4-Dihydroxy-L-phenylalanine <=> 4,5-seco-Dopa. 3,4-Dihydroxy-L-phenylalanine + Oxygen <=> 4,5-seco-Dopa (R08836, EC 1.13.11.-). Catalysed by 4,5-DOPA dioxygenase extradiol: Tcur_0687.
Oxaloacetate <=> L-Aspartate. L-Aspartate + 2-Oxoglutarate <=> Oxaloacetate + L-Glutamate (R00355, EC 2.6.1.1). Catalysed by aspartate aminotransferase: Tcur_2617, Tcur_4358.
Pyruvate <=> L-Alanine. L-Alanine + 2-Oxoglutarate <=> Pyruvate + L-Glutamate (R00258, EC 2.6.1.2). Catalysed by alanine-synthesizing transaminase: Tcur_1565.
Deoxynogalonate <=> Nogalonate. Deoxynogalonate + Oxygen <=> Nogalonate + H2O (R09327, EC 1.13.12.22). Catalysed by deoxynogalonate / 12-deoxyaklanonic acid monooxygenase: Tcur_2800.
12-Deoxyaklanonic acid <=> Aklanonate. 12-Deoxyaklanonic acid + Oxygen <=> Aklanonate + H2O (R06679, EC 1.13.12.-). Catalysed by deoxynogalonate / 12-deoxyaklanonic acid monooxygenase: Tcur_2800.
5,10-Methylenetetrahydromethanopterin <=> 5-Methyl-5,6,7,8-tetrahydromethanopterin. 5,10-Methylenetetrahydromethanopterin + Reduced coenzyme F420 <=> 5-Methyl-5,6,7,8-tetrahydromethanopterin + Coenzyme F420 (R04464, EC 1.5.98.2). Catalysed by 5,10-methylenetetrahydromethanopterin reductase: Tcur_0507, Tcur_2584.
Anthraniloyl-CoA <=> 2-Methylquinolin-4-ol. Anthraniloyl-CoA + 2 Malonyl-CoA <=> 2-Methylquinolin-4-ol + 3 CO2 + 3 CoA (R12049, EC 2.3.1.-). Catalysed by acyl carrier protein: Tcur_0219, Tcur_1639.
Indoleglycerol phosphate <=> Indole. Indoleglycerol phosphate <=> Indole + D-Glyceraldehyde 3-phosphate (R02340, EC 4.2.1.20). Catalysed by tryptophan synthase alpha chain: Tcur_2873; tryptophan synthase beta chain: Tcur_2874; tryptophan synthase beta chain: Tcur_1671.
Acetate <=> Acetyl-CoA. ATP + Acetate + CoA <=> AMP + Diphosphate + Acetyl-CoA (R00235, EC 6.2.1.1). Catalysed by acetyl-CoA synthetase: Tcur_0883, Tcur_4841.
2-Aminomuconate semialdehyde <=> 2-Aminomuconate. 2-Aminomuconate semialdehyde + NAD+ + H2O <=> 2-Aminomuconate + H+ + NADH (R03889, EC 1.2.1.32). Catalysed by aminomuconate-semialdehyde/2-hydroxymuconate-6-semialdehyde dehydrogenase: Tcur_0539.
5,10-Methylenetetrahydrofolate <=> 5-Methyltetrahydrofolate. 5-Methyltetrahydrofolate + NAD+ <=> 5,10-Methylenetetrahydrofolate + NADH + H+ (R07168, EC 1.5.1.54). Catalysed by methylenetetrahydrofolate reductase (NADH): Tcur_3026.
2-Oxo-3-hydroxy-4-phosphobutanoate <=> O-Phospho-4-hydroxy-L-threonine. O-Phospho-4-hydroxy-L-threonine + 2-Oxoglutarate <=> 2-Oxo-3-hydroxy-4-phosphobutanoate + L-Glutamate (R05085, EC 2.6.1.52). Catalysed by phosphoserine aminotransferase: Tcur_0832.
Pyridoxine phosphate <=> Pyridoxal phosphate. Pyridoxine phosphate + Oxygen <=> Hydrogen peroxide + Pyridoxal phosphate (R00278, EC 1.4.3.5). Catalysed by pyridoxamine 5'-phosphate oxidase: Tcur_0835.
L-4-Hydroxyphenylglycine + L-Arginine + L-Serine <=> Nocardicin G. 5 ATP + 3 L-4-Hydroxyphenylglycine + L-Arginine + L-Serine + H2O <=> 5 AMP + 5 Diphosphate + Nocardicin G + L-4-Hydroxyphenylglycyl-L-arginine (R10880). Catalysed by MbtH protein: Tcur_0386, Tcur_1889.
O-Phospho-L-serine <=> N-[(2S)-2-Amino-2-carboxyethyl]-L-glutamate. O-Phospho-L-serine + L-Glutamate <=> N-[(2S)-2-Amino-2-carboxyethyl]-L-glutamate + Orthophosphate (R11705, EC 2.5.1.140). Catalysed by N-(2-amino-2-carboxyethyl)-L-glutamate synthase: Tcur_1884.
Thiamin monophosphate <=> Thiamine. Thiamin monophosphate + H2O <=> Thiamine + Orthophosphate (R02135, EC 3.1.3.100). Catalysed by ribosome biogenesis GTPase / thiamine phosphate phosphatase: Tcur_3715.
2-trans,6-trans-Farnesal <=> Farnesoic acid. 2-trans,6-trans-Farnesal + NAD+ + H2O <=> Farnesoic acid + NADH + H+ (R08146, EC 1.2.1.3). Catalysed by aldehyde dehydrogenase (NAD+): Tcur_0851, Tcur_1827, Tcur_2580.
3-Ureidopropionate <=> beta-Alanine. 3-Ureidopropionate + H2O <=> beta-Alanine + CO2 + Ammonia (R00905, EC 3.5.1.6). Catalysed by beta-ureidopropionase / N-carbamoyl-L-amino-acid hydrolase: Tcur_3617.
(R)-3-Ureidoisobutyrate <=> (R)-3-Amino-2-methylpropanoate. (R)-3-Ureidoisobutyrate + H2O <=> (R)-3-Amino-2-methylpropanoate + CO2 + Ammonia (R04666, EC 3.5.1.6). Catalysed by beta-ureidopropionase / N-carbamoyl-L-amino-acid hydrolase: Tcur_3617.
5-Hydroxyisourate <=> 5-Hydroxy-2-oxo-4-ureido-2,5-dihydro-1H-imidazole-5-carboxylate. 5-Hydroxyisourate + H2O <=> 5-Hydroxy-2-oxo-4-ureido-2,5-dihydro-1H-imidazole-5-carboxylate (R06601, EC 3.5.2.17). Catalysed by 5-hydroxyisourate hydrolase: Tcur_3128.
Starch <=> Maltodextrin. Starch + n H2O <=> (n+1) Maltodextrin (R11261, EC 3.2.1.68). Catalysed by isoamylase: Tcur_1775, Tcur_4123.
L-Threonine <=> 2-Oxobutanoate. L-Threonine <=> 2-Oxobutanoate + Ammonia (R00996, EC 4.3.1.19). Catalysed by threonine dehydratase: Tcur_1057, Tcur_1622, Tcur_2444.
(Gal)1 (GlcNAc)2 (S)2 <=> (Gal)1 (GlcNAc)2 (S)1. G13073 + H2O <=> G13074 + Sulfate (R07808, EC 3.1.6.14). Catalysed by N-acetylglucosamine-6-sulfatase: Tcur_0627.
Very-long-chain acyl-CoA <=> Very-long-chain alpha-carboxyacyl-CoA. ATP + Very-long-chain acyl-CoA + HCO3- <=> ADP + Orthophosphate + Very-long-chain alpha-carboxyacyl-CoA (R13256, EC 6.4.1.-). Catalysed by acetyl-CoA/propionyl-CoA/long-chain acyl-CoA carboxylase, biotin carboxylase, biotin carboxyl carrier protein: Tcur_4175; propionyl-CoA/long-chain acyl-CoA carboxylase carboxyl transferase subunit: Tcur_4130; acyl-CoA carboxylase epsilon subunit: Tcur_4131.
Meromycolic acid <=> Meromycoloyl-[acp Pks13]. ATP + Meromycolic acid + Acyl-carrier protein <=> AMP + Diphosphate + Meromycoloyl-[acp Pks13] (R13274, EC 6.2.1.-). Catalysed by fatty acyl-AMP ligase FadD32: Tcur_4760.
(2R)-3-Sulfolactate <=> 3-Sulfopyruvate. (2R)-3-Sulfolactate + NAD+ <=> 3-Sulfopyruvate + NADH + H+ (R07136, EC 1.1.1.37). Catalysed by malate dehydrogenase: Tcur_4209.
D-Fructuronate <=> D-Mannonate. D-Mannonate + NAD+ <=> D-Fructuronate + NADH + H+ (R02454, EC 1.1.1.57). Catalysed by fructuronate reductase: Tcur_4796.
Sedoheptulose 7-phosphate <=> D-glycero-beta-D-manno-Heptose 7-phosphate (R05645, EC 5.3.1.28). Catalysed by D-sedoheptulose 7-phosphate isomerase: Tcur_4581, Tcur_4583.
3-Oxopropanoate <=> Acetyl-CoA. 3-Oxopropanoate + CoA + NAD+ <=> Acetyl-CoA + CO2 + NADH + H+ (R00705, EC 1.2.1.18, 1.2.1.27). Catalysed by malonate-semialdehyde dehydrogenase (acetylating) / methylmalonate-semialdehyde dehydrogenase: Tcur_3379.
3-Oxopropanoate <=> Acetyl-CoA. 3-Oxopropanoate + CoA + NADP+ <=> Acetyl-CoA + CO2 + NADPH + H+ (R00706, EC 1.2.1.18). Catalysed by malonate-semialdehyde dehydrogenase (acetylating) / methylmalonate-semialdehyde dehydrogenase: Tcur_3379.
dTDP-3-methyl-4-oxo-2,6-dideoxy-D-glucose <=> dTDP-3-methyl-4-oxo-2,6-dideoxy-L-allose (R08934, EC 5.1.3.-). Catalysed by 5-epimerase: Tcur_2791.
dTDP-4-oxo-2,6-dideoxy-D-allose <=> dTDP-4-oxo-2,6-dideoxy-L-mannose (R06433, EC 5.1.3.-). Catalysed by 5-epimerase: Tcur_2791.
L-Serine <=> Pyruvate. L-Serine <=> Pyruvate + Ammonia (R00220, EC 4.3.1.19). Catalysed by threonine dehydratase: Tcur_1057, Tcur_1622, Tcur_2444.
3-Aminopropanal <=> beta-Alanine. 3-Aminopropanal + NAD+ + H2O <=> beta-Alanine + NADH + H+ (R00904, EC 1.2.1.3). Catalysed by aldehyde dehydrogenase (NAD+): Tcur_0851, Tcur_1827, Tcur_2580.
8-Amino-7-(carboxyamino)nonanoate <=> Dethiobiotin. 8-Amino-7-(carboxyamino)nonanoate + ATP <=> Dethiobiotin + ADP + Orthophosphate (R12934, EC 6.3.3.3). Catalysed by dethiobiotin synthetase: Tcur_3699.
GDP-mannose <=> GDP-4-dehydro-6-deoxy-D-mannose. GDP-mannose <=> GDP-4-dehydro-6-deoxy-D-mannose + H2O (R00888, EC 4.2.1.47). Catalysed by GDPmannose 4,6-dehydratase: Tcur_2622.
1D-myo-Inositol 3-phosphate <=> myo-Inositol. 1D-myo-Inositol 3-phosphate + H2O <=> myo-Inositol + Orthophosphate (R01187, EC 3.1.3.25). Catalysed by myo-inositol-1(or 4)-monophosphatase: Tcur_0892, Tcur_1692, Tcur_2018.
2-Oxo-2,3-dihydrofuran-5-acetate <=> 3-Oxoadipate. 2-Oxo-2,3-dihydrofuran-5-acetate + H2O <=> 3-Oxoadipate (R02991, EC 3.1.1.24). Catalysed by 3-oxoadipate enol-lactonase / 4-carboxymuconolactone decarboxylase: Tcur_3347.
1-Acyl-sn-glycerol 3-phosphate <=> Phosphatidate. Phosphatidate + CoA <=> 1-Acyl-sn-glycerol 3-phosphate + Acyl-CoA (R02241, EC 2.3.1.51). Catalysed by 1-acyl-sn-glycerol-3-phosphate acyltransferase: Tcur_0187, Tcur_3044.
1,2-Diacyl-sn-glycerol <=> Triacylglycerol. Triacylglycerol + CoA <=> 1,2-Diacyl-sn-glycerol + Acyl-CoA (R02251, EC 2.3.1.20). Catalysed by wax synthase / diacylglycerol O-acyltransferase: Tcur_0504, Tcur_3818.
2-Hydroxy-5-methyl-1-naphthoate <=> 2,7-Dihydroxy-5-methyl-1-naphthoate. 2-Hydroxy-5-methyl-1-naphthoate + 2 Reduced ferredoxin + 2 H+ + Oxygen <=> 2,7-Dihydroxy-5-methyl-1-naphthoate + 2 Oxidized ferredoxin + H2O (R10796, EC 1.14.15.31). Catalysed by 2-hydroxy-5-methyl-1-naphthoate 7-hydroxylase: Tcur_1432.
dTDP-3-oxo-4,6-dideoxy-D-glucose <=> dTDP-3-amino-3,4,6-trideoxy-D-glucose. dTDP-3-oxo-4,6-dideoxy-D-glucose + L-Glutamate <=> dTDP-3-amino-3,4,6-trideoxy-D-glucose + 2-Oxoglutarate (R06426, EC 2.6.1.106). Catalysed by dTDP-3-amino-2,3,6-trideoxy-4-keto-D-glucose/dTDP-3-amino-3,4,6-trideoxy-alpha-D-glucose/dTDP-2,6-dideoxy-D-kanosamine transaminase: Tcur_2777.
dTDP-3-oxo-2,6-dideoxy-D-glucose <=> dTDP-2,6-dideoxy-D-kanosamine (R08928). Catalysed by dTDP-3-amino-2,3,6-trideoxy-4-keto-D-glucose/dTDP-3-amino-3,4,6-trideoxy-alpha-D-glucose/dTDP-2,6-dideoxy-D-kanosamine transaminase: Tcur_2777.
2,5-Dioxopentanoate <=> 2-Oxoglutarate. 2,5-Dioxopentanoate + NADP+ + H2O <=> 2-Oxoglutarate + NADPH + H+ (R00264, EC 1.2.1.3). Catalysed by aldehyde dehydrogenase (NAD+): Tcur_0851, Tcur_1827, Tcur_2580.
Sedoheptulose 7-phosphate <=> D-glycero-alpha-D-manno-Heptose 7-phosphate (R09769, EC 5.3.1.28). Catalysed by D-sedoheptulose 7-phosphate isomerase: Tcur_4581, Tcur_4583.
Prephenate <=> 3-(4-Hydroxyphenyl)pyruvate. Prephenate + NAD+ <=> 3-(4-Hydroxyphenyl)pyruvate + CO2 + NADH + H+ (R01728, EC 1.3.1.12). Catalysed by prephenate dehydrogenase: Tcur_2828.
Benzyl alcohol <=> Benzaldehyde. Benzyl alcohol + NAD+ <=> Benzaldehyde + NADH + H+ (R01763, EC 1.1.1.90). Catalysed by aryl-alcohol dehydrogenase: Tcur_1032.
Phosphatidate <=> CDP-diacylglycerol. CTP + Phosphatidate <=> Diphosphate + CDP-diacylglycerol (R01799, EC 2.7.7.41). Catalysed by phosphatidate cytidylyltransferase: Tcur_3406.
L-Arogenate <=> L-Phenylalanine. L-Arogenate <=> L-Phenylalanine + H2O + CO2 (R00691, EC 4.2.1.51). Catalysed by prephenate dehydratase: Tcur_0121.
L-Glutamate 5-semialdehyde <=> L-Glutamate. L-Glutamate 5-semialdehyde + NADP+ + H2O <=> L-Glutamate + NADPH + H+ (R13148, EC 1.2.1.88). Catalysed by 1-pyrroline-5-carboxylate dehydrogenase: Tcur_4016.
